1338.85 (emmamglass/PATHGENN): Pantothenate and CoA biosynthesis
Organism: Streptococcus intermedius
10 reactions and 12 genes.
The model file names no subsystems; reactions are grouped by the subsystem or pathway that their identifiers have in BiGG, VMH, KEGG or MetaCyc, so a group may be only a fragment of its pathway.
Gene identifiers with a prefix, such as sie:SCIM_0895, appear to be sequence matches in KEGG and can belong to other species.

1. (R)-Pantoate:NADP+ 2-oxidoreductase, EC 1.1.1.169
   Pantoate + NADP <=> 2-Dehydropantoate + NADPH + H+  (cytosol)
   Genes: sie:SCIM_0895 or sdz:Asd1617_00381 or dap:Dacet_2266

2. CoA:apo-[acyl-carrier-protein] pantetheinephosphotransferase, EC 2.7.8.-, 2.7.8.7
   apo-ACP + CoA <=> Adenosine 3-5-bisphosphate + ACP  (cytosol)
   Genes: sie:SCIM_1445 or sib:SIR_1481

3. ATP:pantothenate 4'-phosphotransferase, EC 2.7.1.33, 2.7.1.34
   Pantetheine + ATP <=> Phosphopantetheine + ADP + H+  (cytosol)
   Genes: siu:SII_0871

4. Pantetheine-Phosphate Adenylyltransferase, EC 2.7.7.3
   ATP + Phosphopantetheine => PPi + Dephospho-CoA  (cytosol)
   Genes: sie:SCIM_0396

5. Dephospho-Coa Kinase, EC 2.7.1.24
   Dephospho-CoA + ATP => ADP + CoA + H+  (cytosol)
   Genes: sesp:BN6_66870 or siu:SII_0726

6. ATP:pantothenate 4'-phosphotransferase, EC 2.7.1.33
   PAN + ATP <=> ADP + H+ + 4-phosphopantothenate  (cytosol)
   Genes: siu:SII_0871

7. (R)-4'-Phosphopantothenate:L-Cysteine Ligase, EC 6.3.2.5
   4-phosphopantothenate + CTP + L-Cysteine => PPi + CMP + 2 H+ + (R)-4'-Phosphopantothenoyl-L-cysteine  (cytosol)
   Genes: sib:SIR_0577

8. N-[(R)-4'-Phosphopantothenoyl]-L-cysteine carboxy-lyase, EC 4.1.1.36
   (R)-4'-Phosphopantothenoyl-L-cysteine + H+ => Phosphopantetheine + CO2  (cytosol)
   Genes: sib:SIR_0576

9. ATP:pantothenate 4'-phosphotransferase, EC 2.7.1.33
   N-Pantothenoylcysteine + ATP <=> ADP + H+ + (R)-4'-Phosphopantothenoyl-L-cysteine  (cytosol)
   Genes: siu:SII_0871

10. Acetolactate Synthase, EC 2.2.1.6
   2 Pyruvate + H+ => ALCTT + CO2  (cytosol)
   Genes: siu:SII_0446

Genes: sie:SCIM_0895, sdz:Asd1617_00381, dap:Dacet_2266, sesp:BN6_66870, siu:SII_0726, sie:SCIM_1445, sib:SIR_1481, sib:SIR_0576, sib:SIR_0577, sie:SCIM_0396, siu:SII_0871, siu:SII_0446